Citrate cycle (TCA cycle) in Vibrio atlanticus
Subsystem of KBase model GCF_000091465.1, a genome-scale metabolic model of Vibrio atlanticus. It holds 11 reactions and 10 genes.
The model file names no subsystems; reactions are grouped by the subsystem or pathway that their identifiers have in BiGG, VMH, KEGG or MetaCyc, so a group may be only a fragment of its pathway.

- NAD + L-Malate <=> NADH + Oxaloacetate + H+ in the cytosol. (S)-malate:NAD+ oxidoreductase (EC 1.1.1.299, 1.1.1.37), encoded by VS_RS01645.
- H2O + Acetyl-CoA + Oxaloacetate => CoA + H+ + Citrate in the cytosol. acetyl-CoA:oxaloacetate C-acetyltransferase (thioester-hydrolysing) (EC 2.3.3.1, 2.3.3.16, 2.3.3.3), encoded by VS_RS10540.
- Citrate <=> H2O + cis-Aconitate in the cytosol. citrate hydro-lyase (cis-aconitate-forming) (EC 4.2.1.3, 4.2.1.4), encoded by VS_RS11880 or VS_RS11880.
- Isocitrate <=> H2O + cis-Aconitate in the cytosol. isocitrate hydro-lyase (cis-aconitate-forming) (EC 4.2.1.3), encoded by VS_RS11880 or VS_RS11880.
- ATP + CoA + Succinate <=> ADP + Phosphate + Succinyl-CoA in the cytosol. Succinate:CoA ligase (ADP-forming) (EC 6.2.1.5), encoded by VS_RS10505 and VS_RS10500.
- Succinyl-CoA + Dihydrolipoamide <=> CoA + S-Succinyldihydrolipoamide in the cytosol. succinyl-CoA:enzyme N6-(dihydrolipoyl)lysine S-succinyltransferase (EC 2.3.1.61), encoded by VS_RS10510.
- Lipoamide + 3-Carboxy-1-hydroxypropyl-ThPP <=> TPP + S-Succinyldihydrolipoamide in the cytosol. 3-Carboxy-1-hydroxypropyl-ThPP:lipoamde (EC 1.2.4.2), encoded by VS_RS10515.
- 2-Oxoglutarate + TPP + H+ => CO2 + 3-Carboxy-1-hydroxypropyl-ThPP in the cytosol. 2-Oxoglutarate:Thiamin diphosphate 2-oxidoreductase(decarboxylating (EC 1.2.4.2), encoded by VS_RS10515.
- L-Malate <=> H2O + Fumarate in the cytosol. (S)-malate hydro-lyase (fumarate-forming) (EC 4.2.1.2), encoded by VS_RS08395 or VS_RS13815.
- NADP + Isocitrate <=> NADPH + H+ + Oxalosuccinate in the cytosol. Isocitrate:NADP+ oxidoreductase (decarboxylating) (EC 1.1.1.42), encoded by VS_RS04995.
- H+ + Oxalosuccinate => CO2 + 2-Oxoglutarate in the cytosol. oxalosuccinate carboxy-lyase (2-oxoglutarate-forming) (EC 1.1.1.42, 4.1.1.-), encoded by VS_RS04995.

Genes: VS_RS04995, VS_RS10515, VS_RS10510, VS_RS01645, VS_RS10505, VS_RS10500, VS_RS08395, VS_RS13815, VS_RS11880, VS_RS10540